Microbial metabolism in diverse environments - Blochmannia endosymbiont of Polyrhachis (Hedomyrma) turneri 675
KEGG pathway bed01120
Organism: Blochmannia endosymbiont of Polyrhachis (Hedomyrma) turneri 675 (Prokaryotes > Bacteria > Enterobacteria > Blochmanniella)
Derived from the reference map by orthology, which does not show that the pathway is active here.
Class: Pathway map

## Pentose phosphate pathway (Pentose phosphate cycle) (module M00004, complete in this genome)
Step 1: beta-D-Glucose 6-phosphate <=> D-Glucono-1,5-lactone 6-phosphate. beta-D-Glucose 6-phosphate + NADP+ <=> D-Glucono-1,5-lactone 6-phosphate + NADPH + H+ (R02736, EC 1.1.1.363, 1.1.1.49). Catalysed by glucose-6-phosphate 1-dehydrogenase: zwf (BTURN675_443). Alternatively: beta-D-Glucose 6-phosphate + NAD+ <=> D-Glucono-1,5-lactone 6-phosphate + NADH + H+ (R10907, EC 1.1.1.363). Catalysed by glucose-6-phosphate 1-dehydrogenase: zwf.
Step 2: D-Glucono-1,5-lactone 6-phosphate <=> 6-Phospho-D-gluconate. D-Glucono-1,5-lactone 6-phosphate + H2O <=> 6-Phospho-D-gluconate (R02035, EC 3.1.1.31). Catalysed by 6-phosphogluconolactonase: pgl (BTURN675_335).
Step 3: 6-Phospho-D-gluconate <=> D-Ribulose 5-phosphate. 6-Phospho-D-gluconate + NADP+ <=> D-Ribulose 5-phosphate + CO2 + NADPH + H+ (R01528, EC 1.1.1.44). Catalysed by 6-phosphogluconate dehydrogenase: gnd (BTURN675_464). Alternatively: 6-Phospho-D-gluconate + NAD+ <=> D-Ribulose 5-phosphate + CO2 + NADH + H+ (R10221, EC 1.1.1.343). Catalysed by 6-phosphogluconate dehydrogenase: gnd.
Step 4: D-Ribulose 5-phosphate <=> D-Xylulose 5-phosphate (R01529, EC 5.1.3.1). Catalysed by ribulose-phosphate 3-epimerase: rpe (BTURN675_569).
Step 5: From the product of step 3: D-Ribulose 5-phosphate <=> D-Ribose 5-phosphate. D-Ribose 5-phosphate <=> D-Ribulose 5-phosphate (R01056, EC 5.3.1.6). Catalysed by ribose 5-phosphate isomerase A: rpiA (BTURN675_246).
Step 6: D-Ribose 5-phosphate + D-Xylulose 5-phosphate <=> Sedoheptulose 7-phosphate + D-Glyceraldehyde 3-phosphate. Sedoheptulose 7-phosphate + D-Glyceraldehyde 3-phosphate <=> D-Ribose 5-phosphate + D-Xylulose 5-phosphate (R01641, EC 2.2.1.1). Catalysed by transketolase: tktA (BTURN675_512).
Step 7: Sedoheptulose 7-phosphate + D-Glyceraldehyde 3-phosphate <=> D-Erythrose 4-phosphate + D-Fructose 6-phosphate (R08575, EC 2.2.1.2). Catalysed by transaldolase: talA (BTURN675_511).
Step 8: D-Erythrose 4-phosphate + D-Xylulose 5-phosphate <=> D-Fructose 6-phosphate + D-Glyceraldehyde 3-phosphate. D-Fructose 6-phosphate + D-Glyceraldehyde 3-phosphate <=> D-Erythrose 4-phosphate + D-Xylulose 5-phosphate (R01067, EC 2.2.1.1). Catalysed by transketolase: tktA.
Step 9: D-Fructose 6-phosphate <=> alpha-D-Glucose 6-phosphate. alpha-D-Glucose 6-phosphate <=> D-Fructose 6-phosphate (R13199, EC 5.3.1.9). Catalysed by glucose-6-phosphate isomerase: pgi (BTURN675_632).
Step 10: alpha-D-Glucose 6-phosphate <=> beta-D-Glucose 6-phosphate (R02739, EC 5.3.1.9). Catalysed by glucose-6-phosphate isomerase: pgi.

## Assimilatory sulfate reduction, sulfate => H2S (module M00176, complete in this genome)
Step 1: Sulfate <=> Adenylyl sulfate. ATP + Sulfate <=> Diphosphate + Adenylyl sulfate (R00529, EC 2.7.7.4). Catalysed by sulfate adenylyltransferase subunit 1: cysN (BTURN675_158); sulfate adenylyltransferase subunit 2: cysD (BTURN675_157).
Step 2: Adenylyl sulfate <=> 3'-Phosphoadenylyl sulfate. ATP + Adenylyl sulfate <=> ADP + 3'-Phosphoadenylyl sulfate (R00509, EC 2.7.1.25). Catalysed by adenylylsulfate kinase: cysC (BTURN675_159).
Step 3: 3'-Phosphoadenylyl sulfate <=> Sulfite. Thioredoxin + 3'-Phosphoadenylyl sulfate <=> Thioredoxin disulfide + Sulfite + Adenosine 3',5'-bisphosphate (R02021, EC 1.8.4.8). Catalysed by phosphoadenosine phosphosulfate reductase: cysH (BTURN675_155).
Step 4: Sulfite <=> Hydrogen sulfide. Hydrogen sulfide + 3 NADP+ + 3 H2O <=> Sulfite + 3 NADPH + 3 H+ (R00858, EC 1.8.1.2). Catalysed by sulfite reductase (NADPH) flavoprotein alpha-component: cysJ (BTURN675_153); sulfite reductase (NADPH) hemoprotein beta-component: cysI (BTURN675_154).

## Reductive pentose phosphate cycle (Calvin cycle) (module M00165, partly present)
Step 1: CO2 + D-Ribulose 1,5-bisphosphate <=> 3-Phospho-D-glycerate. Reaction R00024. No gene is listed for this step.
Step 2: 3-Phospho-D-glycerate <=> 3-Phospho-D-glyceroyl phosphate. ATP + 3-Phospho-D-glycerate <=> ADP + 3-Phospho-D-glyceroyl phosphate (R01512, EC 2.7.2.3). Catalysed by phosphoglycerate kinase: pgk (BTURN675_244).
Step 3: 3-Phospho-D-glyceroyl phosphate <=> D-Glyceraldehyde 3-phosphate. D-Glyceraldehyde 3-phosphate + Orthophosphate + NAD+ <=> 3-Phospho-D-glyceroyl phosphate + NADH + H+ (R01061, EC 1.2.1.12). Catalysed by glyceraldehyde 3-phosphate dehydrogenase (phosphorylating): gapA (BTURN675_430).
Step 4: D-Glyceraldehyde 3-phosphate <=> Glycerone phosphate (R01015, EC 5.3.1.1). Catalysed by triosephosphate isomerase (TIM): tpiA (BTURN675_601).
Step 5: D-Glyceraldehyde 3-phosphate + Glycerone phosphate <=> D-Fructose 1,6-bisphosphate. D-Fructose 1,6-bisphosphate <=> Glycerone phosphate + D-Glyceraldehyde 3-phosphate (R01068, EC 4.1.2.13). Catalysed by fructose-bisphosphate aldolase, class II: fbaA (BTURN675_245).
Step 6: D-Fructose 1,6-bisphosphate <=> D-Fructose 6-phosphate. Reaction R00762. No gene is listed for this step.
Step 7: D-Fructose 6-phosphate + D-Glyceraldehyde 3-phosphate <=> D-Erythrose 4-phosphate + D-Xylulose 5-phosphate. Reaction R01067 (tktA), as in step 8 of module M00004.
Step 8: D-Erythrose 4-phosphate + Glycerone phosphate <=> Sedoheptulose 1,7-bisphosphate. Sedoheptulose 1,7-bisphosphate <=> Glycerone phosphate + D-Erythrose 4-phosphate (R01829, EC 4.1.2.13). Catalysed by fructose-bisphosphate aldolase, class II: fbaA.
Step 9: From the product of step 7: D-Erythrose 4-phosphate + D-Fructose 6-phosphate <=> Sedoheptulose 7-phosphate + D-Glyceraldehyde 3-phosphate. Reaction R08575 (talA), as in step 7 of module M00004.
Step 10: From the product of step 8: Sedoheptulose 1,7-bisphosphate <=> Sedoheptulose 7-phosphate. Reaction R01845. No gene is listed for this step.
Step 11: Sedoheptulose 7-phosphate + D-Glyceraldehyde 3-phosphate <=> D-Ribose 5-phosphate + D-Xylulose 5-phosphate. Reaction R01641 (tktA), as in step 6 of module M00004.
Step 12: D-Ribose 5-phosphate <=> D-Ribulose 5-phosphate. Reaction R01056 (rpiA), as in step 5 of module M00004.
Step 13: From the product of step 11: D-Xylulose 5-phosphate <=> D-Ribulose 5-phosphate. Reaction R01529 (rpe), as in step 4 of module M00004.
Step 14: D-Ribulose 5-phosphate <=> D-Ribulose 1,5-bisphosphate. Reaction R01523. No gene is listed for this step.

## Further reactions
* Acetyl-CoA <=> Malonyl-CoA. ATP + Acetyl-CoA + HCO3- <=> ADP + Orthophosphate + Malonyl-CoA (R00742, EC 6.4.1.2). Catalysed by acetyl-CoA carboxylase, biotin carboxylase subunit: accC (BTURN675_266); acetyl-CoA carboxylase carboxyl transferase subunit alpha: accA (BTURN675_270); acetyl-CoA carboxylase carboxyl transferase subunit beta: accD (BTURN675_490); acetyl-CoA carboxylase biotin carboxyl carrier protein: accB (BTURN675_265).
* Succinate <=> Fumarate. Quinone + Succinate <=> Hydroquinone + Fumarate (R02164, EC 1.3.5.1). Catalysed by succinate dehydrogenase flavoprotein subunit: sdhA (BTURN675_322); succinate dehydrogenase iron-sulfur subunit: sdhB (BTURN675_323); succinate dehydrogenase cytochrome b subunit: sdhC (BTURN675_320); succinate dehydrogenase membrane anchor subunit: sdhD (BTURN675_321).
* Fumarate <=> (S)-Malate. (S)-Malate <=> Fumarate + H2O (R01082, EC 4.2.1.2). Catalysed by fumarate hydratase, class II: fumC (BTURN675_364).
* Succinate <=> Succinyl-CoA. ATP + Succinate + CoA <=> ADP + Orthophosphate + Succinyl-CoA (R00405, EC 6.2.1.5). Catalysed by succinyl-CoA synthetase alpha subunit: sucD (BTURN675_327); succinyl-CoA synthetase beta subunit: sucC (BTURN675_326).
* 2-Oxoglutarate <=> Isocitrate. Isocitrate + NADP+ <=> 2-Oxoglutarate + CO2 + NADPH + H+ (R00267, EC 1.1.1.42). Catalysed by isocitrate dehydrogenase: icd (BTURN675_294).
* Isocitrate <=> cis-Aconitate. Isocitrate <=> cis-Aconitate + H2O (R01900, EC 4.2.1.3). Catalysed by aconitate hydratase 2 / 2-methylisocitrate dehydratase: acnB (BTURN675_145).
* cis-Aconitate <=> Citrate. Citrate <=> cis-Aconitate + H2O (R01325, EC 4.2.1.3). Catalysed by aconitate hydratase 2 / 2-methylisocitrate dehydratase: acnB.
* Oxaloacetate + Acetyl-CoA <=> Citrate. Citrate + CoA <=> Acetyl-CoA + H2O + Oxaloacetate (R00351, EC 2.3.3.1). Catalysed by citrate synthase: gltA (BTURN675_319).
* Isocitrate <=> Oxalosuccinate. Isocitrate + NADP+ <=> Oxalosuccinate + NADPH + H+ (R01899, EC 1.1.1.42). Catalysed by isocitrate dehydrogenase: icd.
* Oxalosuccinate <=> 2-Oxoglutarate. Oxalosuccinate <=> 2-Oxoglutarate + CO2 (R00268, EC 1.1.1.42). Catalysed by isocitrate dehydrogenase: icd.
* Glycine <=> L-Serine. 5,10-Methylenetetrahydrofolate + Glycine + H2O <=> Tetrahydrofolate + L-Serine (R00945, EC 2.1.2.1). Catalysed by glycine hydroxymethyltransferase: glyA (BTURN675_534).
* 2-Phospho-D-glycerate <=> Phosphoenolpyruvate. 2-Phospho-D-glycerate <=> Phosphoenolpyruvate + H2O (R00658, EC 4.2.1.11). Catalysed by enolase 1/2/3: eno (BTURN675_152).
* 10-Formyltetrahydrofolate <=> 5,10-Methenyltetrahydrofolate. 5,10-Methenyltetrahydrofolate + H2O <=> 10-Formyltetrahydrofolate + H+ (R01655, EC 3.5.4.9). Catalysed by methylenetetrahydrofolate dehydrogenase (NADP+) / methenyltetrahydrofolate cyclohydrolase: folD (BTURN675_297).
* 5,10-Methenyltetrahydrofolate <=> 5,10-Methylenetetrahydrofolate. 5,10-Methylenetetrahydrofolate + NADP+ <=> 5,10-Methenyltetrahydrofolate + NADPH (R01220, EC 1.5.1.5). Catalysed by methylenetetrahydrofolate dehydrogenase (NADP+) / methenyltetrahydrofolate cyclohydrolase: folD.
* 5,10-Methylenetetrahydrofolate <=> 5-Methyltetrahydrofolate. 5-Methyltetrahydrofolate + NAD+ <=> 5,10-Methylenetetrahydrofolate + NADH + H+ (R07168, EC 1.5.1.54). Catalysed by methylenetetrahydrofolate reductase (NADH): metF (BTURN675_597).
* L-Aspartate <=> 4-Phospho-L-aspartate. ATP + L-Aspartate <=> ADP + 4-Phospho-L-aspartate (R00480, EC 2.7.2.4). Catalysed by bifunctional aspartokinase / homoserine dehydrogenase 1: thrA (BTURN675_106).
* 4-Phospho-L-aspartate <=> L-Aspartate 4-semialdehyde. L-Aspartate 4-semialdehyde + Orthophosphate + NADP+ <=> 4-Phospho-L-aspartate + NADPH + H+ (R02291, EC 1.2.1.11). Catalysed by aspartate-semialdehyde dehydrogenase: asd (BTURN675_573).
* D-Fructose 6-phosphate <=> D-Fructose 1,6-bisphosphate. ATP + D-Fructose 6-phosphate <=> ADP + D-Fructose 1,6-bisphosphate (R00756, EC 2.7.1.11). Catalysed by 6-phosphofructokinase 1: pfkA (BTURN675_602).
* (Z)-But-2-ene-1,2,3-tricarboxylate <=> (2S,3R)-3-Hydroxybutane-1,2,3-tricarboxylate. (2S,3R)-3-Hydroxybutane-1,2,3-tricarboxylate <=> (Z)-But-2-ene-1,2,3-tricarboxylate + H2O (R04425, EC 4.2.1.99). Catalysed by aconitate hydratase 2 / 2-methylisocitrate dehydratase: acnB.
* (S)-Malate <=> Oxaloacetate. (S)-Malate + Quinone <=> Oxaloacetate + Hydroquinone (R00361, EC 1.1.5.4). Catalysed by malate dehydrogenase (quinone): mqo (BTURN675_525).
* Pyruvate <=> Phosphoenolpyruvate. ATP + Pyruvate <=> ADP + Phosphoenolpyruvate (R00200, EC 2.7.1.40). Catalysed by pyruvate kinase: pykA (BTURN675_444).
* Pyruvate <=> Acetyl-CoA. Pyruvate + CoA + NAD+ <=> Acetyl-CoA + CO2 + NADH + H+ (R00209, EC 1.2.1.104). Catalysed by pyruvate dehydrogenase E1 component: aceE (BTURN675_148); dihydrolipoyl dehydrogenase: lpdA (BTURN675_146); pyruvate dehydrogenase E2 component (dihydrolipoyllysine-residue acetyltransferase): aceF (BTURN675_147).
* 2-Oxoglutarate <=> Succinyl-CoA. 2-Oxoglutarate + CoA + NAD+ <=> Succinyl-CoA + CO2 + NADH + H+ (R08549, EC 1.2.1.105). Catalysed by 2-oxoglutarate dehydrogenase E1 component: sucA (BTURN675_324); dihydrolipoyl dehydrogenase: lpdA; 2-oxoglutarate dehydrogenase E2 component (dihydrolipoamide succinyltransferase): sucB (BTURN675_325).
* L-Glutamate <=> L-Glutamyl-tRNA(Glu). tRNA(Glu) + L-Glutamate + ATP <=> L-Glutamyl-tRNA(Glu) + Diphosphate + AMP (R05578, EC 6.1.1.17). Catalysed by glutamyl-tRNA synthetase: gltX (BTURN675_500).
* Porphobilinogen <=> Hydroxymethylbilane. 4 Porphobilinogen + H2O <=> Hydroxymethylbilane + 4 Ammonia (R00084, EC 2.5.1.61). Catalysed by hydroxymethylbilane synthase: hemC (BTURN675_579).
* Hydroxymethylbilane <=> Uroporphyrinogen III. Hydroxymethylbilane <=> Uroporphyrinogen III + H2O (R03165, EC 4.2.1.75). Catalysed by uroporphyrinogen-III synthase: hemD (BTURN675_580).
* Uroporphyrinogen III <=> Precorrin 2. 2 S-Adenosyl-L-methionine + Uroporphyrinogen III <=> 2 S-Adenosyl-L-homocysteine + Precorrin 2 (R03194, EC 2.1.1.107). Catalysed by uroporphyrin-III C-methyltransferase / precorrin-2 dehydrogenase / sirohydrochlorin ferrochelatase: cysG (BTURN675_156).
* Precorrin 2 <=> Sirohydrochlorin. Precorrin 2 + NAD+ <=> Sirohydrochlorin + NADH + H+ (R03947, EC 1.3.1.76). Catalysed by uroporphyrin-III C-methyltransferase / precorrin-2 dehydrogenase / sirohydrochlorin ferrochelatase: cysG.
* D-Ribose 5-phosphate <=> 5-Phospho-alpha-D-ribose 1-diphosphate. ATP + D-Ribose 5-phosphate <=> AMP + 5-Phospho-alpha-D-ribose 1-diphosphate (R01049, EC 2.7.6.1). Catalysed by ribose-phosphate pyrophosphokinase: prs (BTURN675_339).
* L-Serine <=> O-Acetyl-L-serine. L-Serine + Acetyl-CoA <=> O-Acetyl-L-serine + CoA (R00586, EC 2.3.1.30). Catalysed by serine O-acetyltransferase: cysE (BTURN675_603).
* Hydrogen sulfide + O-Acetyl-L-serine <=> Acetate + L-Cysteine. O-Acetyl-L-serine + Hydrogen sulfide <=> L-Cysteine + Acetate (R00897, EC 2.5.1.47). Catalysed by cysteine synthase: cysK (BTURN675_504).
* L-Serine <=> 5,10-Methylenetetrahydromethanopterin. L-Serine + 5,6,7,8-Tetrahydromethanopterin <=> 5,10-Methylenetetrahydromethanopterin + Glycine + H2O (R09099, EC 2.1.2.1). Catalysed by glycine hydroxymethyltransferase: glyA.
* 2-Phospho-D-glycerate <=> 3-Phospho-D-glycerate (R01518, EC 5.4.2.11). Catalysed by 2,3-bisphosphoglycerate-dependent phosphoglycerate mutase: gpmA (BTURN675_334).
* alpha-D-Glucose 6-phosphate <=> beta-D-Fructose 6-phosphate (R02740, EC 5.3.1.9). Catalysed by glucose-6-phosphate isomerase: pgi.
* 4-Hydroxybenzoate <=> Phenol. 4-Hydroxybenzoate <=> Phenol + CO2 (R01238, EC 4.1.1.61). Catalysed by flavin prenyltransferase: ubiX (BTURN675_366).
* L-Aspartate 4-semialdehyde <=> (2S,4S)-4-Hydroxy-2,3,4,5-tetrahydrodipicolinate. L-Aspartate 4-semialdehyde + Pyruvate <=> (2S,4S)-4-Hydroxy-2,3,4,5-tetrahydrodipicolinate + H2O (R10147, EC 4.3.3.7). Catalysed by 4-hydroxy-tetrahydrodipicolinate synthase: dapA (BTURN675_515).
* Urea <=> HCO3- + Ammonia. Urea + 2 H2O <=> HCO3- + 2 Ammonia (R13420, EC 3.5.1.5). Catalysed by urease subunit alpha: ureC (BTURN675_519); urease subunit beta: ureB (BTURN675_520); urease subunit gamma: ureA (BTURN675_521).
* Ammonia <=> L-Glutamine. ATP + L-Glutamate + Ammonia <=> ADP + Orthophosphate + L-Glutamine (R00253, EC 6.3.1.2). Catalysed by glutamine synthetase: glnA (BTURN675_619).
* 3'-Phosphoadenylyl sulfate <=> Adenylyl sulfate. 3'-Phosphoadenylyl sulfate + H2O <=> Adenylyl sulfate + Orthophosphate (R00508, EC 3.1.3.7). Catalysed by 3'(2'), 5'-bisphosphate nucleotidase: cysQ (BTURN675_083).
* O-Succinyl-L-homoserine + Hydrogen sulfide <=> L-Homocysteine + Succinate (R01288, EC 2.5.1.48). Catalysed by cystathionine gamma-synthase: metB (BTURN675_598).
* D-Glucose 1-phosphate <=> UDP-glucose. UTP + D-Glucose 1-phosphate <=> Diphosphate + UDP-glucose (R00289, EC 2.7.7.9). Catalysed by UTP--glucose-1-phosphate uridylyltransferase: galU (BTURN675_427).
* UDP-glucose <=> UDP-glucuronate. UDP-glucose + H2O + 2 NAD+ <=> UDP-glucuronate + 2 NADH + 2 H+ (R00286, EC 1.1.1.22). Catalysed by UDPglucose 6-dehydrogenase: ugd (BTURN675_426).
* D-Fructose 1-phosphate <=> Glycerone phosphate. D-Fructose 1-phosphate <=> Glycerone phosphate + D-Glyceraldehyde (R02568, EC 4.1.2.13). Catalysed by fructose-bisphosphate aldolase, class II: fbaA.
* D-Glucose 1-phosphate <=> alpha-D-Glucose 6-phosphate (R00959, EC 5.4.2.2). Catalysed by phosphoglucomutase: pgm (BTURN675_318).
* Pyridoxamine <=> Pyridoxal. Pyridoxamine + H2O + Oxygen <=> Pyridoxal + Ammonia + Hydrogen peroxide (R01710, EC 1.4.3.5). Catalysed by pyridoxamine 5'-phosphate oxidase: pdxH (BTURN675_361).
* Pyridoxine <=> Pyridoxal. Pyridoxine + Oxygen <=> Pyridoxal + Hydrogen peroxide (R01711, EC 1.4.3.5). Catalysed by pyridoxamine 5'-phosphate oxidase: pdxH.
* L-Homoserine <=> O-Phospho-L-homoserine. ATP + L-Homoserine <=> ADP + O-Phospho-L-homoserine (R01771, EC 2.7.1.39). Catalysed by homoserine kinase: thrB (BTURN675_107).
* O-Phospho-L-homoserine <=> L-Threonine. O-Phospho-L-homoserine + H2O <=> L-Threonine + Orthophosphate (R01466, EC 4.2.3.1). Catalysed by threonine synthase: thrC (BTURN675_108).
* L-Homoserine <=> L-Aspartate 4-semialdehyde. L-Homoserine + NAD+ <=> L-Aspartate 4-semialdehyde + NADH + H+ (R01773, EC 1.1.1.3). Catalysed by bifunctional aspartokinase / homoserine dehydrogenase 1: thrA.
* L-Homoserine <=> L-Aspartate 4-semialdehyde. L-Homoserine + NADP+ <=> L-Aspartate 4-semialdehyde + NADPH + H+ (R01775, EC 1.1.1.3). Catalysed by bifunctional aspartokinase / homoserine dehydrogenase 1: thrA.
* L-Homoserine <=> O-Succinyl-L-homoserine. Succinyl-CoA + L-Homoserine <=> CoA + O-Succinyl-L-homoserine (R01777, EC 2.3.1.46). Catalysed by homoserine O-succinyltransferase/O-acetyltransferase: metA (BTURN675_633).
* N-Succinyl-LL-2,6-diaminoheptanedioate <=> LL-2,6-Diaminoheptanedioate. N-Succinyl-LL-2,6-diaminoheptanedioate + H2O <=> Succinate + LL-2,6-Diaminoheptanedioate (R02734, EC 3.5.1.18). Catalysed by succinyl-diaminopimelate desuccinylase: dapE (BTURN675_513).
* LL-2,6-Diaminoheptanedioate <=> meso-2,6-Diaminoheptanedioate (R02735, EC 5.1.1.7). Catalysed by diaminopimelate epimerase: dapF (BTURN675_578).
* meso-2,6-Diaminoheptanedioate <=> L-Lysine. meso-2,6-Diaminoheptanedioate <=> L-Lysine + CO2 (R00451, EC 4.1.1.20). Catalysed by diaminopimelate decarboxylase: lysA (BTURN675_254).
* O-Phospho-L-serine <=> 3-Phosphonooxypyruvate. O-Phospho-L-serine + 2-Oxoglutarate <=> 3-Phosphonooxypyruvate + L-Glutamate (R04173, EC 2.6.1.52). Catalysed by phosphoserine aminotransferase: serC (BTURN675_373).
* 2,3,4,5-Tetrahydrodipicolinate <=> (2S,4S)-4-Hydroxy-2,3,4,5-tetrahydrodipicolinate. 2,3,4,5-Tetrahydrodipicolinate + NAD+ + H2O <=> (2S,4S)-4-Hydroxy-2,3,4,5-tetrahydrodipicolinate + NADH + H+ (R04198, EC 1.17.1.8). Catalysed by 4-hydroxy-tetrahydrodipicolinate reductase: dapB (BTURN675_115).
* 2,3,4,5-Tetrahydrodipicolinate <=> (2S,4S)-4-Hydroxy-2,3,4,5-tetrahydrodipicolinate. 2,3,4,5-Tetrahydrodipicolinate + NADP+ + H2O <=> (2S,4S)-4-Hydroxy-2,3,4,5-tetrahydrodipicolinate + NADPH + H+ (R04199, EC 1.17.1.8). Catalysed by 4-hydroxy-tetrahydrodipicolinate reductase: dapB.
* 2,3,4,5-Tetrahydrodipicolinate <=> N-Succinyl-2-L-amino-6-oxoheptanedioate. Succinyl-CoA + 2,3,4,5-Tetrahydrodipicolinate + H2O <=> CoA + N-Succinyl-2-L-amino-6-oxoheptanedioate (R04365, EC 2.3.1.117). Catalysed by 2,3,4,5-tetrahydropyridine-2,6-dicarboxylate N-succinyltransferase: dapD (BTURN675_286).

## Modules complete in this genome
* Pentose phosphate pathway (Pentose phosphate cycle) (M00004)
* Pentose phosphate pathway, oxidative phase, glucose-6P => ribulose-5P (M00006)
* Pentose phosphate pathway, non-oxidative phase, fructose-6P => ribose-5P (M00007)
* Assimilatory sulfate reduction, sulfate => H2S (M00176)

## Related pathways
* Glycolysis / Gluconeogenesis; Citrate cycle (TCA cycle); Pentose phosphate pathway; Fructose and mannose metabolism; Ascorbate and aldarate metabolism; Purine metabolism; Glycine, serine and threonine metabolism; Lysine biosynthesis; Lysine degradation; Tyrosine metabolism; Phenylalanine metabolism; Inositol phosphate metabolism; Pyruvate metabolism; Glyoxylate and dicarboxylate metabolism; Methane metabolism; Carbon fixation by Calvin cycle; Other carbon fixation pathways; Vitamin B6 metabolism; Sulfur metabolism
